B_producta (DriesClose/Validation-PaRMMoSaHN): L-leucine degradation III
Organism: an organism or community that the file does not name
21 reactions and 9 genes.

- NAD + Ethanol <-> H+ + NADH + Acetaldehyde in the cytosol. Ethanol:NAD+ oxidoreductase (EC 1.1.1.1), encoded by OCPOBL_15640. KEGG R00754; MetaNetX MNXR95725.
- NAD + Glycerol <-> H+ + NADH + D-Glyceraldehyde in the cytosol. Glycerol:NAD+ oxidoreductase (EC 1.1.1.1), encoded by OCPOBL_05505 or OCPOBL_15640 or OCPOBL_23490. KEGG R01036; MetaNetX MNXR95709.
- 2-Oxoglutarate + L-Leucine <-> L-Glutamate + 4MOP in the cytosol. L-Leucine:2-oxoglutarate aminotransferase (EC 2.6.1.42), encoded by OCPOBL_25670. KEGG R01090; MetaNetX MNXR96229.
- 2-Oxoglutarate + L-Valine <-> L-Glutamate + 3-Methyl-2-oxobutanoate in the cytosol. L-Valine:2-oxoglutarate aminotransferase (EC 2.6.1.42), encoded by OCPOBL_25670. KEGG R01214; MetaNetX MNXR96230.
- 2-Oxoglutarate + L-Isoleucine <-> L-Glutamate + 3MOP in the cytosol. L-Isoleucine:2-oxoglutarate aminotransferase (EC 2.6.1.42), encoded by OCPOBL_25670. KEGG R02199; MetaNetX MNXR96228.
- H+ + 3MOP -> CO2 + 2-Methylbutanal in the cytosol. (3S)-3-Methyl-2-oxopentanoate carboxy-lyase (EC 4.1.1.72), no gene assigned. KEGG R03894; MetaNetX MNXR94925.
- NAD + Retinol <-> H+ + NADH + Retinal in the cytosol. Retinol:NAD+ oxidoreductase (EC 1.1.1.1), encoded by OCPOBL_15640. KEGG R02124; MetaNetX MNXR103439.
- H+ + NADH + Propanal <-> NAD + Optal in the cytosol. Propane-1,3-diol:NAD+ 1-oxidoreductase (EC 1.1.1.1), encoded by OCPOBL_06500 or OCPOBL_08295 or OCPOBL_14770 or OCPOBL_15640 or OCPOBL_18875 or OCPOBL_27465. KEGG R02377; MetaNetX MNXR95727.
- NAD + 2-phenylethanol <-> H+ + NADH + alpha-Tolualdehyde in the cytosol. Phenylethylalcohol:NAD+ oxidoreductase (EC 1.1.1.1), encoded by OCPOBL_15640. KEGG R02611; MetaNetX MNXR95722.
- NAD + Tyrosol <-> H+ + NADH + 4-Hydroxyphenylacetaldehyde in the cytosol. 4-Hydroxyphenylethanol:NAD+ oxidoreductase (EC 1.1.1.1), encoded by OCPOBL_15640. KEGG R04304; MetaNetX MNXR108795.
- NAD + 5beta-Cholestane-3alpha,7alpha,26-triol <-> H+ + NADH + 3alpha,7alpha-Dihydroxy-5beta-cholestan-26-al in the cytosol. rxn03282 (EC 1.1.1.1), encoded by OCPOBL_15640. KEGG R04805; MetaNetX MNXR109129.
- NAD + 3,4-Dihydroxyphenylethyleneglycol <-> H+ + NADH + 3,4-Dihydroxymandelaldehyde in the cytosol. 3,4-Dihydroxyphenylethyleneglycol:NAD+ oxidoreductase (EC 1.1.1.1), encoded by OCPOBL_15640. KEGG R04880; MetaNetX MNXR94833.
- NAD + Isoamyl alcohol <-> H+ + NADH + 3-Methylbutanal in the cytosol. 3-Methylbutanol:NAD(P) oxidoreductase (EC 1.1.1.1), encoded by OCPOBL_15640. MetaNetX MNXR95720.
- NAD + 1-Naphthalenemethanol <-> H+ + NADH + 1-Naphthaldehyde in the cytosol. 1-hydroxymethylnaphthalene:NAD+ oxidoreductase (EC 1.1.1.1), encoded by OCPOBL_15640. KEGG R06917; MetaNetX MNXR110642.
- NAD + (2-Naphthyl)methanol <-> H+ + NADH + 2-Naphthaldehyde in the cytosol. (2-naphthyl)methanol:NAD+ oxidoreductase (EC 1.1.1.1), encoded by OCPOBL_15640. KEGG R06927; MetaNetX MNXR110652.
- H+ + NADH + Chloral hydrate -> H2O + NAD + Trichloroethanol in the cytosol. Trichloroethanol:NAD+ oxidoreductase (EC 1.1.1.1), encoded by OCPOBL_15640. KEGG R07105; MetaNetX MNXR110813.
- H+ + NADH + Aldophosphamide <-> NAD + Alcophosphamide in the cytosol. alcophosphamide:NAD+ oxidoreductase (EC 1.1.1.1), encoded by OCPOBL_15640. KEGG R08281; MetaNetX MNXR111836.
- NAD + 2-Phenyl-1,3-propanediol monocarbamate <-> H+ + NADH + 3-Carbamoyl-2-phenylpropionaldehyde in the cytosol. 2-phenyl-1,3-propanediol monocarbamate:NAD+ oxidoreductase (EC 1.1.1.1), encoded by OCPOBL_15640. KEGG R08306; MetaNetX MNXR111858.
- NAD + 4-Hydroxy-5-phenyltetrahydro-1,3-oxazin-2-one <-> H+ + NADH + 5-Phenyl-1,3-oxazinane-2,4-dione in the cytosol. 4-hydroxy-5-phenyltetrahydro-1,3-oxazin-2-one:NAD+ oxidoreductase (EC 1.1.1.1), encoded by OCPOBL_15640. KEGG R08310; MetaNetX MNXR111862.
- NAD + trans-3-Chloro-2-propene-1-ol <-> H+ + NADH + 3-Chloroallyl aldehyde in the cytosol. trans-3-Chloro-2-propene-1-ol:NAD+ oxidoreductase (EC 1.1.1.1), encoded by OCPOBL_15640. KEGG R05233; MetaNetX MNXR109409.
- NAD + cis-3-Chloro-2-propene-1-ol <-> H+ + NADH + cis-3-Chloroallyl aldehyde in the cytosol. cis-3-Chloro-2-propene-1-ol:NAD+ oxidoreductase (EC 1.1.1.1), encoded by OCPOBL_15640. KEGG R05234; MetaNetX MNXR109410.